Pathway: Quorum sensing - Burkholderia thailandensis MSMB59
KEGG pathway btv02024
Organism: Burkholderia thailandensis MSMB59 (Prokaryotes > Bacteria > Betaproteobacteria > Burkholderia)
Projected from a reference pathway through KEGG orthologs, so not all of it need apply to this organism.
Only part of this genome's gene assignments is listed here.
Class: Cellular Processes > Cellular community - prokaryotes

## Interactions and regulation (reference wiring, genes placed by orthology)
BTHA_3678 [rhlI]/BTHA_3920 [rhlI] is linked to BTHA_3680 [solR] via N-Octanoyl-L-homoserine lactone.
BTHA_3680 [solR] induces expression of BTHA_3678 [rhlI]/BTHA_3920 [rhlI], BTHA_4294 [cciI] and BTHA_4293 [cciR].
BTHA_3680 [solR] acts indirectly on BTHA_4281 [zmpA] and BTHA_5608 [zmpB].
BTHA_4294 [cciI] is linked to BTHA_4293 [cciR] via N-Hexanoyl-L-homoserine lactone.
BTHA_4293 [cciR] represses expression of BTHA_3678 [rhlI]/BTHA_3920 [rhlI], BTHA_4294 [cciI] and BTHA_4293 [cciR].
BTHA_4293 [cciR] acts indirectly on BTHA_4281 [zmpA] and BTHA_5608 [zmpB].
BTHA_3175 [crp] induces expression of BTHA_3230 [zur].
BTHA_3680 [solR] induces expression of BTHA_2785 [qsmR].
BTHA_2785 [qsmR] induces expression of flhC.

## Genes
BTHA_115: phospholipase C, phosphocholine-specific [K01114; EC 3.1.4.3]
BTHA_4042: phosphoesterase family protein [K01114; EC 3.1.4.3]
BTHA_5012: phospholipase C, phosphocholine-specific [K01114; EC 3.1.4.3]
ribA (BTHA_3677): GTP cyclohydrolase II [K01497; EC 3.5.4.25]
BTHA_3862: GTP cyclohydrolase II [K01497; EC 3.5.4.25]
trpE (BTHA_870): anthranilate synthase component I [K01657; EC 4.1.3.27]
BTHA_869: anthranilate synthase component II [K01658; EC 4.1.3.27]
BTHA_2404: AMP-binding enzyme family protein [K01897; EC 6.2.1.3]
BTHA_5622: branched-chain amino acid transport system / permease component family protein [K01998]
BTHA_2857: periplasmic binding domain protein [K01999]
BTHA_3744: peptide/nickel transport system ATP-binding protein [K02031]
BTHA_3743: peptide/nickel transport system ATP-binding protein [K02032]
BTHA_3746: peptide/nickel transport system permease protein [K02033]
BTHA_3745: peptide/nickel transport system permease protein [K02034]
BTHA_4449: putative spermidine/putrescine transport system permease protein [K02054]
flhC (BTHA_573): flagellar transcriptional activator FlhC [K02402]
secA (BTHA_915): preprotein translocase subunit SecA [K03070; EC 7.4.2.8]
secB (BTHA_14): preprotein translocase subunit SecB [K03071]
secE (BTHA_662): preprotein translocase subunit SecE [K03073]
secG (BTHA_2852): preprotein translocase subunit SecG [K03075]
secY (BTHA_696): preprotein translocase subunit SecY [K03076]
ffh (BTHA_937): signal recognition particle subunit SRP54 [K03106; EC 3.6.5.4]
ftsY (BTHA_3516): fused signal recognition particle receptor [K03110]
yajC (BTHA_1060): preprotein translocase subunit YajC [K03210]
yidC (BTHA_524): YidC/Oxa1 family membrane protein insertase [K03217]
hfq (BTHA_2069): host factor-I protein [K03666]
hfq (BTHA_2407): host factor-I protein [K03666]
kdpE (BTHA_2887): two-component system, OmpR family, KDP operon response regulator KdpE [K07667]
BTHA_5625: LasA protease [K08642; EC 3.4.24.-]
BTHA_3230: Fur family transcriptional regulator, zinc uptake regulator [K09823]
BTHA_5256: oligopeptide transport system ATP-binding protein [K10823]
BTHA_3175: CRP/FNR family transcriptional regulator, cyclic AMP receptor protein [K10914]
ribD (BTHA_1323): diaminohydroxyphosphoribosylaminopyrimidine deaminase / 5-amino-6-(5-phosphoribosylamino)uracil reductase [K11752; EC 3.5.4.26, 1.1.1.193]
ribD (BTHA_3866): diaminohydroxyphosphoribosylaminopyrimidine deaminase / 5-amino-6-(5-phosphoribosylamino)uracil reductase [K11752; EC 3.5.4.26, 1.1.1.193]
BTHA_4069: rhamnosyltransferase family protein [K12990; EC 2.4.1.-]
BTHA_3678: autoinducer synthetase family protein [K13061; EC 2.3.1.184]
BTHA_3920: autoinducer synthetase family protein [K13061; EC 2.3.1.184]
oppA3 (BTHA_5252): oligopeptide transport system substrate-binding protein [K15580]
BTHA_5253: oligopeptide transport system permease protein [K15581]
BTHA_5254: oligopeptide transport system permease protein [K15582]
BTHA_5255: oligopeptide transport system ATP-binding protein [K15583]
BTHA_2493: efflux transporter, outer membrane factor (OMF) lipo, NodT family protein [K18139]
oprM (BTHA_3239): outer membrane protein oprM [K18139]
BTHA_3859: membrane fusion protein, multidrug efflux system [K18306]
BTHA_3860: multidrug efflux pump [K18307]
BTHA_3680: LuxR family transcriptional regulator, quorum-sensing system regulator SolR [K19666]
BTHA_4293: LuxR family transcriptional regulator, quorum-sensing system regulator CciR [K19731]
BTHA_4294: acyl homoserine lactone synthase [K20250; EC 2.3.1.184]
BTHA_5528: 2-aminobenzoylacetyl-CoA thioesterase [K20257; EC 3.1.2.32]
BTHA_4281: zinc metalloprotease ZmpA [K20273]
BTHA_5608: zinc metalloprotease ZmpB [K20274]
BTHA_2785: IclR family transcriptional regulator, positive regulator for flagellar biogenesis [K20329]
BTHA_3865: toxoflavin biosynthesis protein ToxD [K20333]
trbB (BTHA_3105): type IV secretion system protein TrbB [K20527; EC 7.4.2.8]
BTHA_3104: type IV secretion system protein TrbC [K20528]
BTHA_3103: type IV secretion system protein TrbD [K20529]
